One subsystem of GCA_000828055.2 (dienerlab/2026_strain_course), a genome-scale metabolic model of an organism or community that the file does not name: 13 reactions and 9 genes.

reaction | equation | compartment | EC | gene rule | PMID
4-hydroxyphenylacetate carboxy-lyase | H+ + 4-Hydroxyphenylacetate -> CO2 + p-Cresol | cytosol | 4.1.1.83 | CP010523_2_3369 or CP010523_2_3518 or CP010523_2_4501 | -
methionine aminotransferase | L-Tyrosine + 4-methylthio 2-oxobutyrate <-> L-Methionine + p-hydroxyphenylpyruvate | cytosol | 2.6.1.1, 2.6.1.57, 2.6.1.5, 2.6.1.27 | CP010523_2_1748 or CP010523_2_2829 or CP010523_2_3126 or CP010523_2_3417 or CP010523_2_4799 | -
2-keto-4-methylthiobutyrate transamination | L-Glutamate + 4-methylthio 2-oxobutyrate <-> 2-Oxoglutarate + L-Methionine | cytosol | 2.6.1.1, 2.6.1.57, 2.6.1.27 | CP010523_2_1748 or CP010523_2_2829 or CP010523_2_3126 or CP010523_2_3417 or CP010523_2_4799 or CP010523_2_4952 | -
L-Aspartate:2-oxoglutarate aminotransferase | 2-Oxoglutarate + L-Aspartate <-> L-Glutamate + Oxaloacetate | cytosol | 2.6.1.1, 2.6.1.57, 2.6.1.27 | CP010523_2_1748 or CP010523_2_2829 or CP010523_2_3126 or CP010523_2_3417 or CP010523_2_4799 or CP010523_2_4952 | -
L-Tryptophan:2-oxoglutarate aminotransferase | 2-Oxoglutarate + L-Tryptophan <-> L-Glutamate + Indolepyruvate | cytosol | 2.6.1.1, 2.6.1.57, 2.6.1.27 | CP010523_2_1748 or CP010523_2_2829 or CP010523_2_3126 or CP010523_2_3417 or CP010523_2_4799 or CP010523_2_4952 | -
L-Phenylalanine:2-oxoglutarate aminotransferase | 2-Oxoglutarate + L-Phenylalanine <-> L-Glutamate + Phenylpyruvate | cytosol | 2.6.1.1, 2.6.1.57, 2.6.1.27 | CP010523_2_1748 or CP010523_2_2829 or CP010523_2_3126 or CP010523_2_3417 or CP010523_2_4799 or CP010523_2_4952 | -
L-Tyrosine:2-oxoglutarate aminotransferase | 2-Oxoglutarate + L-Tyrosine <-> L-Glutamate + p-hydroxyphenylpyruvate | cytosol | 2.6.1.1, 2.6.1.57, 2.6.1.27 | CP010523_2_1748 or CP010523_2_2829 or CP010523_2_3126 or CP010523_2_3417 or CP010523_2_4799 or CP010523_2_4952 | -
L-Cysteine:2-oxoglutarate aminotransferase | 2-Oxoglutarate + L-Cysteine <-> L-Glutamate + Mercaptopyruvate | cytosol | 2.6.1.1, 2.6.1.57, 2.6.1.27 | CP010523_2_1748 or CP010523_2_2829 or CP010523_2_3126 or CP010523_2_3417 or CP010523_2_4799 or CP010523_2_4952 | -
L-Cysteate:2-oxoglutarate aminotransferase | 2-Oxoglutarate + L-Cysteate <-> L-Glutamate + 3-Sulfopyruvate | cytosol | 2.6.1.1, 2.6.1.57, 2.6.1.27 | CP010523_2_1748 or CP010523_2_2829 or CP010523_2_3126 or CP010523_2_3417 or CP010523_2_4799 or CP010523_2_4952 | -
3-Sulfino-L-alanine:2-oxoglutarate aminotransferase | 2-Oxoglutarate + 3-Sulfinoalanine <-> L-Glutamate + 3-Sulfinopyruvate | cytosol | 2.6.1.1, 2.6.1.57, 2.6.1.27 | CP010523_2_1748 or CP010523_2_2829 or CP010523_2_3126 or CP010523_2_3417 or CP010523_2_4799 or CP010523_2_4952 | -
5-Hydroxy-L-tryptophan:2-oxoglutarate aminotransferase | 2-Oxoglutarate + 5-Hydroxy-L-tryptophan <-> L-Glutamate + 5-Hydroxyindolepyruvate | cytosol | 2.6.1.1, 2.6.1.57, 2.6.1.27 | CP010523_2_1748 or CP010523_2_2829 or CP010523_2_3126 or CP010523_2_3417 or CP010523_2_4799 or CP010523_2_4952 | -
L-erythro-4-Hydroxyglutamate:2-oxoglutarate aminotransferase | 2-Oxoglutarate + (2S,4R)-2-amino-4-hydroxypentanedioate <-> L-Glutamate + (2R)-2-hydroxy-4-oxopentanedioate | cytosol | 2.6.1.1, 2.6.1.57, 2.6.1.27 | CP010523_2_1748 or CP010523_2_2829 or CP010523_2_3126 or CP010523_2_3417 or CP010523_2_4799 or CP010523_2_4952 | -
L-arogenate:2-oxoglutarate aminotransferase | Oxaloacetate + Pretyrosine <-> L-Aspartate + Prephenate | cytosol | 2.6.1.1, 2.6.1.57, 2.6.1.27 | CP010523_2_1748 or CP010523_2_2829 or CP010523_2_3126 or CP010523_2_3417 or CP010523_2_4799 or CP010523_2_4952 | -

Genes: CP010523_2_1748, CP010523_2_2829, CP010523_2_3126, CP010523_2_3417, CP010523_2_4799, CP010523_2_4952, CP010523_2_3369, CP010523_2_3518, CP010523_2_4501

Subsystem: L-tyrosine degradation IV (to 4-methylphenol)